AGORA2 Salmonella enterica subsp enterica serovar Newport str CVM 4176: Ascorbate and aldarate metabolism
Organism: Salmonella enterica subsp enterica serovar Newport str CVM 4176
9 reactions and 14 genes.

reaction | equation | compartment | EC | gene rule | PMID
2-Dehydro-3-deoxy-L-arabinonate hydro-lyase | 2-Dehydro-3-deoxy-L-pentonate → 2,5-Dioxopentanoate + H2O | cytosol | 4.2.1.43 | WP_000048160.1 or SEEN176_RS37640 | -
L-ascorbate 6-phosphate lactonase | L-ascorbate-6-phosphate + H2O → 3-keto-L-gulonate-6-phosphate + H+ | cytosol | 3.1.1.- | SEEN176_RS27335 | -
galactarate dehydratase | D-Galactarate → 5-Dehydro-4-deoxy-D-glucarate + H2O | cytosol | 4.2.1.42 | (SEEN176_RS43300 or WP_000739136.1) or (SEEN176_RS37580 or SEEN176_RS25885 or WP_000697840.1 or WP_000822152.1) | -
5-Dehydro-4-deoxy-D-glucarate hydro-lyase (decarboxylating), irreversible | 5-Dehydro-4-deoxy-D-glucarate + H+ → 2,5-Dioxopentanoate + CO2 + H2O | cytosol | - | WP_000565902.1 | -
5-dehydro-4-deoxyglucarate aldolase | 5-Dehydro-4-deoxy-D-glucarate → 2-Hydroxy-3-oxopropanoate + Pyruvate | cytosol | 4.1.2.20 | SEEN176_RS43305 | -
2-dehydro-3-deoxyglucarate aldolase (EC 4.1.2.20) | 2-Hydroxy-3-oxopropanoate + Pyruvate ⇌ 2-Dehydro-3-deoxy-D-glucarate | cytosol | 4.1.2.20 | SEEN176_RS43305 | -
glucarate dehydratase | D-glucarate(2-) → 5-Dehydro-4-deoxy-D-glucarate + H2O | cytosol | 4.2.1.40 | WP_000107113.1 or SEEN176_RS44740 | -
D-glucarate hydro-lyase | D-glucarate(2-) → 2-Dehydro-3-deoxy-D-glucarate + H2O | cytosol | 4.2.1.40 | WP_000107113.1 or SEEN176_RS44740 | -
L-Gulono-1,4-lactone lactonohydrolase | L-gulono-1,4-lactone + H2O ⇌ L-gulonate + H+ | cytosol | - | WP_000560527.1 | -

Genes: WP_000048160.1, SEEN176_RS37640, SEEN176_RS43305, SEEN176_RS27335, WP_000565902.1, SEEN176_RS43300, WP_000739136.1, SEEN176_RS37580, SEEN176_RS25885, WP_000697840.1, WP_000822152.1, WP_000107113.1, SEEN176_RS44740, WP_000560527.1